Bilophila wadsworthia 3_1_6 (Venkateshwaran-32/microbiome_butyrate_production_research-): Fatty acid oxidation
Organism: Bilophila wadsworthia 3_1_6
8 reactions and 5 genes.

1. acetyl-CoA C-acyltransferase (butanoyl-CoA) (r), EC 2.3.1.16
   Acetyl-CoA + Butanoyl-CoA <=> 3-Oxohexanoyl-CoA + CoA  (cytoplasm)
   Genes: 563192.3.peg.43 or 563192.3.peg.43

2. acetyl-CoA C-acyltransferase (hexanoyl-CoA) (r), EC 2.3.1.16
   Acetyl-CoA + Hexanoyl-CoA (n-C6:0CoA) <=> 3-Oxooctanoyl-CoA + CoA  (cytoplasm)
   Genes: 563192.3.peg.43

3. acetyl-CoA C-acyltransferase (octanoyl-CoA) (r), EC 2.3.1.16
   Acetyl-CoA + Octanoyl-CoA (n-C8:0CoA) <=> 3-Oxodecanoyl-CoA + CoA  (cytoplasm)
   Genes: 563192.3.peg.43

4. acetyl-CoA C-acyltransferase (decanoyl-CoA) (r), EC 2.3.1.16
   Acetyl-CoA + Decanoyl-CoA (n-C10:0CoA) <=> 3-Oxododecanoyl-CoA + CoA  (cytoplasm)
   Genes: 563192.3.peg.43

5. acetyl-CoA C-acyltransferase (dodecanoyl-CoA) (r), EC 2.3.1.16
   Acetyl-CoA + Dodecanoyl-CoA (n-C12:0CoA) <=> 3-Oxotetradecanoyl-CoA + CoA  (cytoplasm)
   Genes: 563192.3.peg.43

6. acetyl-CoA C-acyltransferase (tetradecanoyl-CoA) (r), EC 2.3.1.16
   Acetyl-CoA + Tetradecanoyl-CoA (n-C14:0CoA) <=> 3-oxopalmitoyl-CoA(4-) + CoA  (cytoplasm)
   Genes: 563192.3.peg.43

7. Acetyl Coenzyme A Acp Transacylase, EC 2.3.1.38
   acyl carrier protein + Acetyl-CoA <=> Acetyl-ACP + CoA  (cytoplasm)
   Genes: (563192.3.peg.1393 and 563192.3.peg.2009) or (563192.3.peg.2006 and 563192.3.peg.2009)

8. Malonyl Coenzyme A-Acp Transacylase, EC 2.3.1.85
   acyl carrier protein + Malonyl-CoA <=> CoA + Malonyl-[acyl-carrier protein]  (cytoplasm)
   Genes: 563192.3.peg.1580

Genes: 563192.3.peg.43, 563192.3.peg.1393, 563192.3.peg.2009, 563192.3.peg.2006, 563192.3.peg.1580